Protein processing in endoplasmic reticulum - Xylella fastidiosa M23
KEGG pathway xfn04141
Organism: Xylella fastidiosa M23 (Prokaryotes > Bacteria > other Gammaproteobacteria > Xylella)
Projected from a reference pathway through KEGG orthologs, so not all of it need apply to this organism.
Class: Genetic Information Processing > Folding, sorting and degradation

Genes:
XfasM23_0266: heat shock protein Hsp90 [K04079]
XfasM23_1365: heat shock protein Hsp20 [K13993]
